AGORA2 Staphylococcus epidermidis NIH05001: Aminosugar metabolism
Organism: Staphylococcus epidermidis NIH05001
11 reactions and 17 genes.

- N-acetyl-D-glucosamine 6-phosphate(2-) <=> N-Acetyl-D-glucosamine 1-phosphate in the cytosol. Phosphoacetylglucosamine Mutase (EC 5.4.2.3), encoded by WP_002497521.1 or HMPREF9973_RS08280. MetaNetX MNXR95250.
- N-Acetyl-D-glucosamine 1-phosphate + proton + UTP => Diphosphate + UDP-N-acetyl-alpha-D-glucosamine(2-) in the cytosol. UDP-N-Acetylglucosamine Diphosphorylase (EC 2.7.7.23), encoded by 979221.3.2234_5_4.peg. MetaNetX MNXR105033.
- UDP-N-acetyl-alpha-D-glucosamine(2-) <=> UDP-N-acetyl-D-mannosamine in the cytosol. UDP-N-acetylglucosamine 2-epimerase (EC 5.1.3.14), encoded by wecB [WP_001829933.1] or HMPREF9973_RS08400. MetaNetX MNXR55976.
- UDP-N-acetyl-D-mannosamine + Undecaprenyl diphospho N-acetyl-glucosamine <=> N-Acetyl-beta-D-mannosaminyl-1,4-N-acetyl-D- glucosaminyldiphosphoundecaprenol + proton + UDP in the cytosol. beta-1,4-N-acetylmannosaminyltransferase (EC 2.4.1.187), encoded by tarA [WP_002494339.1] or HMPREF9973_RS06605. MetaNetX MNXR71097.
- Water + UDP-N-acetyl-alpha-D-glucosamine(2-) <=> N-acetyl-D-mannosamine + proton + UDP in the cytosol. UDP-N-acetyl-D-glucosamine 2-epimerase (Hydrolysis) (EC 3.2.1.183, 5.1.3.14, 5.1.3.7), encoded by wecB [WP_001829933.1] or HMPREF9973_RS08400. KEGG R00414; MetaNetX MNXR105025.
- UDP-N-acetyl-alpha-D-glucosamine(2-) <=> UDP-N-acetyl-D-galactosamine(2-) in the cytosol. UDP-N-Acetylglucosamine 4-Epimerase (EC 5.1.3.7), encoded by EQW00_RS11050 [WP_001832307.1]. MetaNetX MNXR55978.
- Phosphoenolpyruvate + UDP-N-acetyl-alpha-D-glucosamine(2-) <=> hydrogenphosphate + UDP-N-acetyl-3-O-(1-carboxyvinyl)-D-glucosamine in the cytosol. UDP-N-acetylglucosamine 1-carboxyvinyltransferase (EC 2.5.1.7), encoded by HMPREF9973_RS08340 or murA [WP_001829978.1] or EQW00_RS04090 [WP_001829922.1] or HMPREF9973_RS08455. MetaNetX MNXR55980.
- N-acetyl-D-glucosamine 6-phosphate(2-) + Water => Acetate + D-Glucosamine 6-phosphate in the cytosol. N-Acetylglucosamine-6-Phosphate Deacetylase (EC 3.5.1.25), encoded by nagA [WP_001830343.1] or HMPREF9973_RS04275. Rhea 22939; KEGG R02059; MetaNetX MNXR95528.
- D-Glucosamine 6-phosphate + Water => D-Fructose 6-phosphate + Ammonium in the cytosol. Glucosamine-6-Phosphate Deaminase (EC 3.5.99.6), encoded by nagB [WP_001832077.1] or HMPREF9973_RS01890. Rhea 12175; KEGG R00765; MetaNetX MNXR99905.
- D-Fructose 6-phosphate + L-glutamine => D-Glucosamine 6-phosphate + L-glutamate in the cytosol. Glutamine-Fructose-6-Phosphate Transaminase (EC 2.6.1.16), encoded by 979221.3.1846.peg. MetaNetX MNXR100107.
- UDP-glucosamine <=> UDP-galactosamine in the cytosol. UDPglucosamine 4-epimerase, encoded by EQW00_RS11050 [WP_001832307.1].

Genes: WP_002497521.1, HMPREF9973_RS08280, nagA, HMPREF9973_RS04275, EQW00_RS11050, nagB, HMPREF9973_RS01890, 979221.3.1846.peg, tarA, HMPREF9973_RS06605, wecB, HMPREF9973_RS08400, HMPREF9973_RS08340, murA, EQW00_RS04090, HMPREF9973_RS08455, 979221.3.2234_5_4.peg